ecoli (jotech/gapseq): di-trans,poly-cis-undecaprenyl phosphate biosynthesis
Organism: an organism or community that the file does not name
10 reactions and 5 genes.

1. (2E,6E)-farnesyl-diphosphate:isopentenyl-diphosphate cistransferase (adding 8 isopentenyl units) (rxn04308_c0), EC 2.5.1.31
   7 Isopentenyldiphosphate + trans,trans,cis-Geranylgeranyl diphosphate → 7 PPi + 7 H+ + Bactoprenyl diphosphate  (cytosol)
   Genes: NP_414716.1

2. Undecaprenyl-diphosphate phosphohydrolase (rxn03901_c0), EC 3.6.1.27
   H2O + Bactoprenyl diphosphate → Phosphate + 2 H+ + Undecaprenylphosphate  (cytosol)
   Genes: NP_415362.1 or NP_415794.1 or NP_416679.4 or NP_417529.1

3. Undecaprenyl diphosphate synthase (rxn09345_c0), EC 2.5.1.31
   8 Isopentenyldiphosphate + Farnesyldiphosphate → 8 PPi + 8 H+ + Bactoprenyl diphosphate  (cytosol)
   Genes: NP_414716.1

4. trans,trans,cis-geranylgeranyl-diphosphate:isopentenyl-diphosphate (rxn33834_c0), EC 2.5.1.31
   H+ + Isopentenyldiphosphate + trans,trans,cis-Geranylgeranyl diphosphate → PPi + ditrans,dicis-Pentaprenyl diphosphate  (cytosol)
   Genes: NP_414716.1

5. ditrans,dicis-pentaprenyl-diphosphate:isopentenyl-diphosphate (rxn33576_c0), EC 2.5.1.31
   Isopentenyldiphosphate + ditrans,dicis-Pentaprenyl diphosphate → PPi + H+ + ditrans,tricis-Hexaprenyl diphosphate  (cytosol)
   Genes: NP_414716.1

6. ditrans,tricis-hexaprenyl-diphosphate:isopentenyl-diphosphate (rxn33320_c0), EC 2.5.1.31
   Isopentenyldiphosphate + ditrans,tricis-Hexaprenyl diphosphate → PPi + H+ + ditrans,tetracis-Heptaprenyl diphosphate  (cytosol)
   Genes: NP_414716.1

7. ditrans,tetracis-heptaprenyl-diphosphate:isopentenyl-diphosphate (rxn33047_c0), EC 2.5.1.31
   Isopentenyldiphosphate + ditrans,tetracis-Heptaprenyl diphosphate → PPi + H+ + ditrans,pentacis-Octaprenyl diphosphate  (cytosol)
   Genes: NP_414716.1

8. ditrans,pentacis-octaprenyl-diphosphate:isopentenyl-diphosphate (rxn32808_c0), EC 2.5.1.31
   Isopentenyldiphosphate + ditrans,pentacis-Octaprenyl diphosphate → PPi + H+ + ditrans,hexacis-Nonaprenyl diphosphate  (cytosol)
   Genes: NP_414716.1

9. ditrans,hexacis-nonaprenyl-diphosphate:isopentenyl-diphosphate (rxn32623_c0), EC 2.5.1.31
   Isopentenyldiphosphate + ditrans,hexacis-Nonaprenyl diphosphate → PPi + 3 H+ + all trans Decaprenyl diphosphate  (cytosol)
   Genes: NP_414716.1

10. Di-trans-poly-cis-decaprenylcistransferase (rxn33674_c0), EC 2.5.1.31
   Isopentenyldiphosphate + all trans Decaprenyl diphosphate → PPi + H+ + Bactoprenyl diphosphate  (cytosol)
   Genes: NP_414716.1